AGORA2 Escherichia coli O26 H11 str CVM9942: Histidine metabolism
Organism: Escherichia coli O26 H11 str CVM9942
12 reactions and 9 genes.

- ATP + 5-Phospho-alpha-D-ribose 1-diphosphate -> Diphosphate + 1-(5-Phosphoribosyl)-ATP in the cytosol. ATP phosphoribosyltransferase (EC 2.4.2.17), encoded by 1165949.3.5040_1.peg. MetaNetX MNXR68424.
- H2O + 1-(5-Phosphoribosyl)-ATP -> H+ + Diphosphate + 1-(5-Phosphoribosyl)-AMP in the cytosol. phosphoribosyl-ATP pyrophosphatase (EC 3.6.1.31), encoded by 1165949.3.5033_5_4.peg. MetaNetX MNXR4426.
- H2O + 1-(5-Phosphoribosyl)-AMP -> 1-(5-Phosphoribosyl)-5-[(5-phosphoribosylamino)methylideneamino]imidazole-4-carboxamide in the cytosol. phosphoribosyl-AMP cyclohydrolase (EC 3.5.4.19), encoded by 1165949.3.5033_5_4.peg. MetaNetX MNXR4424.
- 1-(5-Phosphoribosyl)-5-[(5-phosphoribosylamino)methylideneamino]imidazole-4-carboxamide <-> 5-[(5-phospho-1-deoxyribulos-1-ylamino)methylideneamino]-1-(5-phosphoribosyl)imidazole-4-carboxamide in the cytosol. 1-(5-phosphoribosyl)-5-[(5-phosphoribosylamino)methylideneamino)imidazole-4-carboxamide isomerase (EC 5.3.1.16), encoded by 1165949.3.5035_6.peg. MetaNetX MNXR4439.
- L-glutamine + 5-[(5-phospho-1-deoxyribulos-1-ylamino)methylideneamino]-1-(5-phosphoribosyl)imidazole-4-carboxamide -> 5-Amino-1-(5-Phospho-D-ribosyl)imidazole-4-carboxamide + D-erythro-1-(Imidazol-4-yl)glycerol 3-phosphate + L-glutamate + H+ in the cytosol. Imidazole-glycerol-3-phosphate synthase (EC 2.4.2.-), encoded by 1165949.3.5036_7.peg. MetaNetX MNXR31741.
- D-erythro-1-(Imidazol-4-yl)glycerol 3-phosphate -> H2O + 3-(Imidazol-4-yl)-2-oxopropyl phosphate in the cytosol. imidazoleglycerol-phosphate dehydratase (EC 4.2.1.19), encoded by 1165949.3.5037_11_8.peg. MetaNetX MNXR3090.
- 2-Oxoglutarate + L-Histidinol phosphate <-> L-glutamate + 3-(Imidazol-4-yl)-2-oxopropyl phosphate in the cytosol. Histidinol-phosphate aminotransferase (EC 2.6.1.9), encoded by 1165949.3.5038_9.peg. MetaNetX MNXR31722.
- H2O + L-Histidinol phosphate -> L-Histidinol + phosphate in the cytosol. histidinol-phosphatase (EC 3.1.3.15), encoded by 1165949.3.5037_11_8.peg. MetaNetX MNXR2969.
- H2O + L-Histidinol + 2 NAD+ -> 3 H+ + L-histidine + 2 NADH in the cytosol. histidinol dehydrogenase (EC 1.1.1.23), encoded by 1165949.3.5039_15.peg. MetaNetX MNXR2968.
- L-Histidinol + NAD+ <-> H+ + L-Histidinal + NADH in the cytosol. L-histidinol:NAD+ oxidoreductase, encoded by BC14_RS27175. MetaNetX MNXR58251.
- H2O + L-Histidinal + NAD+ -> 2 H+ + L-histidine + NADH in the cytosol. L-histidinal:NAD+ oxidoreductase, encoded by BC14_RS27175. MetaNetX MNXR59227.
- H2O + Indole-3-acetamide -> indole-3-acetate + Ammonium in the cytosol. iad[c] amidohydrolase (EC 3.5.1.4), encoded by BC14_RS01515. MetaNetX MNXR81679.